One subsystem of BiGG (Jingyi-Cai/OptME), a genome-scale metabolic model of an organism or community that the file does not name: 10 reactions.
The model file names no subsystems; reactions are grouped by the subsystem or pathway that their identifiers have in BiGG, VMH, KEGG or MetaCyc, so a group may be only a fragment of its pathway.

1. Branched-chain-amino-acid transaminase
   (S)-3-Methyl-2-oxopentanoate + L-Glutamate <-> 2-Oxoglutarate + L-Isoleucine  (cytosol)

2. D-alanine transaminase, EC 2.6.1.21
   2-Oxoglutarate + D-Alanine <-> D-Glutamate + Pyruvate  (cytosol)

3. VOR2bE
   3-Methyl-2-oxobutanoate + CoA + Oxidized ferredoxin -> CO2 + Reduced ferredoxin + H+ + Isobutyryl-CoA  (cytosol)

4. PIBT
   Isobutyryl-CoA + Phosphate -> CoA + Isobutanoylphosphate  (cytosol)

5. SR3
   ADP + H+ + Isobutanoylphosphate -> ATP + Isobutyric acid  (cytosol)

6. SR1_1
   H+ + NADH + D-Proline + Selenoprotein -> 5-aminopentanoate + NAD+ + Proton motive force  (cytosol)

7. SR5
   Glycine betaine + Phosphate + Reduced thioredoxin -> Acetyl phosphate + H2O + Trimethylamine + Oxidized thioredoxin  (cytosol)

8. OIVD2E
   (S)-3-Methyl-2-oxopentanoate + CoA + 4 H+ + NAD+ -> CO2 + 2-methylbutanoyl-CoA + NADH  (cytosol)

9. M2BCT
   2-methylbutanoyl-CoA + Phosphate -> CoA + 3 H+ + 2-methylbutanoyl-phosphate  (cytosol)

10. OAKGB
   ADP + 2-methylbutanoyl-phosphate -> ATP + 2-Methylbutyric acid  (cytosol)

Subsystem: Stickland Reaction